Glycerol-3-phosphate dehydrogenase [NAD(+)], cytoplasmic (gene GPD1, UniProt P21695, HMDBP00837, locus 12q12-q13); also called GPD-C, GPDH-C (part 117 of 162)

Organism: Homo sapiens

Pathways
De Novo Triacylglycerol Biosynthesis TG(20:2(11Z,14Z)/14:0/22:5(7Z,10Z,13Z,16Z,19Z)) (SMP34518); De Novo Triacylglycerol Biosynthesis TG(20:2(11Z,14Z)/14:0/22:6(4Z,7Z,10Z,13Z,16Z,19Z)) (SMP34519); De Novo Triacylglycerol Biosynthesis TG(20:2(11Z,14Z)/14:1(9Z)/18:3(9Z,12Z,15Z)) (SMP34520); De Novo Triacylglycerol Biosynthesis TG(20:2(11Z,14Z)/14:1(9Z)/18:4(6Z,9Z,12Z,15Z)) (SMP34521); De Novo Triacylglycerol Biosynthesis TG(20:2(11Z,14Z)/14:1(9Z)/20:2(11Z,14Z)) (SMP34522); De Novo Triacylglycerol Biosynthesis TG(20:2(11Z,14Z)/14:1(9Z)/20:3(8Z,11Z,14Z)) (SMP34523); De Novo Triacylglycerol Biosynthesis TG(20:2(11Z,14Z)/14:1(9Z)/20:4(5Z,8Z,11Z,14Z)) (SMP34524); De Novo Triacylglycerol Biosynthesis TG(20:2(11Z,14Z)/14:1(9Z)/20:4(8Z,11Z,14Z,17Z)) (SMP34525); De Novo Triacylglycerol Biosynthesis TG(20:2(11Z,14Z)/14:1(9Z)/20:5(5Z,8Z,11Z,14Z,17Z)) (SMP34526); De Novo Triacylglycerol Biosynthesis TG(20:2(11Z,14Z)/14:1(9Z)/22:2(13Z,16Z)) (SMP34527); De Novo Triacylglycerol Biosynthesis TG(20:2(11Z,14Z)/14:1(9Z)/22:4(7Z,10Z,13Z,16Z)) (SMP34528); De Novo Triacylglycerol Biosynthesis TG(20:2(11Z,14Z)/14:1(9Z)/22:5(4Z,7Z,10Z,13Z,16Z)) (SMP34529); De Novo Triacylglycerol Biosynthesis TG(20:2(11Z,14Z)/14:1(9Z)/22:5(7Z,10Z,13Z,16Z,19Z)) (SMP34530); De Novo Triacylglycerol Biosynthesis TG(20:2(11Z,14Z)/14:1(9Z)/22:6(4Z,7Z,10Z,13Z,16Z,19Z)) (SMP34531); De Novo Triacylglycerol Biosynthesis TG(20:2(11Z,14Z)/15:0/18:3(9Z,12Z,15Z)) (SMP34532); De Novo Triacylglycerol Biosynthesis TG(20:2(11Z,14Z)/15:0/18:4(6Z,9Z,12Z,15Z)) (SMP34533); De Novo Triacylglycerol Biosynthesis TG(20:2(11Z,14Z)/15:0/20:2(11Z,14Z)) (SMP34534); De Novo Triacylglycerol Biosynthesis TG(20:2(11Z,14Z)/15:0/20:3(8Z,11Z,14Z)) (SMP34535); De Novo Triacylglycerol Biosynthesis TG(20:2(11Z,14Z)/15:0/20:4(5Z,8Z,11Z,14Z)) (SMP34536); De Novo Triacylglycerol Biosynthesis TG(20:2(11Z,14Z)/15:0/20:4(8Z,11Z,14Z,17Z)) (SMP34537); De Novo Triacylglycerol Biosynthesis TG(20:2(11Z,14Z)/15:0/20:5(5Z,8Z,11Z,14Z,17Z)) (SMP34538); De Novo Triacylglycerol Biosynthesis TG(20:2(11Z,14Z)/15:0/22:2(13Z,16Z)) (SMP34539); De Novo Triacylglycerol Biosynthesis TG(20:2(11Z,14Z)/15:0/22:4(7Z,10Z,13Z,16Z)) (SMP34540); De Novo Triacylglycerol Biosynthesis TG(20:2(11Z,14Z)/15:0/22:5(4Z,7Z,10Z,13Z,16Z)) (SMP34541); De Novo Triacylglycerol Biosynthesis TG(20:2(11Z,14Z)/15:0/22:5(7Z,10Z,13Z,16Z,19Z)) (SMP34542); De Novo Triacylglycerol Biosynthesis TG(20:2(11Z,14Z)/15:0/22:6(4Z,7Z,10Z,13Z,16Z,19Z)) (SMP34543); De Novo Triacylglycerol Biosynthesis TG(20:2(11Z,14Z)/16:0/18:3(9Z,12Z,15Z)) (SMP34544); De Novo Triacylglycerol Biosynthesis TG(20:2(11Z,14Z)/16:0/18:4(6Z,9Z,12Z,15Z)) (SMP34545); De Novo Triacylglycerol Biosynthesis TG(20:2(11Z,14Z)/16:0/20:2(11Z,14Z)) (SMP34546); De Novo Triacylglycerol Biosynthesis TG(20:2(11Z,14Z)/16:0/20:3(8Z,11Z,14Z)) (SMP34547); De Novo Triacylglycerol Biosynthesis TG(20:2(11Z,14Z)/16:0/20:4(5Z,8Z,11Z,14Z)) (SMP34548); De Novo Triacylglycerol Biosynthesis TG(20:2(11Z,14Z)/16:0/20:4(8Z,11Z,14Z,17Z)) (SMP34549); De Novo Triacylglycerol Biosynthesis TG(20:2(11Z,14Z)/16:0/20:5(5Z,8Z,11Z,14Z,17Z)) (SMP34550); De Novo Triacylglycerol Biosynthesis TG(20:2(11Z,14Z)/16:0/22:2(13Z,16Z)) (SMP34551); De Novo Triacylglycerol Biosynthesis TG(20:2(11Z,14Z)/16:0/22:4(7Z,10Z,13Z,16Z)) (SMP34552); De Novo Triacylglycerol Biosynthesis TG(20:2(11Z,14Z)/16:0/22:5(4Z,7Z,10Z,13Z,16Z)) (SMP34553); De Novo Triacylglycerol Biosynthesis TG(20:2(11Z,14Z)/16:0/22:5(7Z,10Z,13Z,16Z,19Z)) (SMP34554); De Novo Triacylglycerol Biosynthesis TG(20:2(11Z,14Z)/16:0/22:6(4Z,7Z,10Z,13Z,16Z,19Z)) (SMP34555); De Novo Triacylglycerol Biosynthesis TG(20:2(11Z,14Z)/16:1(9Z)/18:3(9Z,12Z,15Z)) (SMP34556); De Novo Triacylglycerol Biosynthesis TG(20:2(11Z,14Z)/16:1(9Z)/18:4(6Z,9Z,12Z,15Z)) (SMP34557); De Novo Triacylglycerol Biosynthesis TG(20:2(11Z,14Z)/16:1(9Z)/20:2(11Z,14Z)) (SMP34558); De Novo Triacylglycerol Biosynthesis TG(20:2(11Z,14Z)/16:1(9Z)/20:3(8Z,11Z,14Z)) (SMP34559); De Novo Triacylglycerol Biosynthesis TG(20:2(11Z,14Z)/16:1(9Z)/20:4(5Z,8Z,11Z,14Z)) (SMP34560); De Novo Triacylglycerol Biosynthesis TG(20:2(11Z,14Z)/16:1(9Z)/20:4(8Z,11Z,14Z,17Z)) (SMP34561); De Novo Triacylglycerol Biosynthesis TG(20:2(11Z,14Z)/16:1(9Z)/20:5(5Z,8Z,11Z,14Z,17Z)) (SMP34562); De Novo Triacylglycerol Biosynthesis TG(20:2(11Z,14Z)/16:1(9Z)/22:2(13Z,16Z)) (SMP34563); De Novo Triacylglycerol Biosynthesis TG(20:2(11Z,14Z)/16:1(9Z)/22:4(7Z,10Z,13Z,16Z)) (SMP34564); De Novo Triacylglycerol Biosynthesis TG(20:2(11Z,14Z)/16:1(9Z)/22:5(4Z,7Z,10Z,13Z,16Z)) (SMP34565); De Novo Triacylglycerol Biosynthesis TG(20:2(11Z,14Z)/16:1(9Z)/22:5(7Z,10Z,13Z,16Z,19Z)) (SMP34566); De Novo Triacylglycerol Biosynthesis TG(20:2(11Z,14Z)/16:1(9Z)/22:6(4Z,7Z,10Z,13Z,16Z,19Z)) (SMP34567); De Novo Triacylglycerol Biosynthesis TG(20:2(11Z,14Z)/18:0/18:3(9Z,12Z,15Z)) (SMP34568); De Novo Triacylglycerol Biosynthesis TG(20:2(11Z,14Z)/18:0/18:4(6Z,9Z,12Z,15Z)) (SMP34569); De Novo Triacylglycerol Biosynthesis TG(20:2(11Z,14Z)/18:0/20:2(11Z,14Z)) (SMP34570); De Novo Triacylglycerol Biosynthesis TG(20:2(11Z,14Z)/18:0/20:3(8Z,11Z,14Z)) (SMP34571); De Novo Triacylglycerol Biosynthesis TG(20:2(11Z,14Z)/18:0/20:4(5Z,8Z,11Z,14Z)) (SMP34572); De Novo Triacylglycerol Biosynthesis TG(20:2(11Z,14Z)/18:0/20:4(8Z,11Z,14Z,17Z)) (SMP34573); De Novo Triacylglycerol Biosynthesis TG(20:2(11Z,14Z)/18:0/20:5(5Z,8Z,11Z,14Z,17Z)) (SMP34574); De Novo Triacylglycerol Biosynthesis TG(20:2(11Z,14Z)/18:0/22:2(13Z,16Z)) (SMP34575); De Novo Triacylglycerol Biosynthesis TG(20:2(11Z,14Z)/18:0/22:4(7Z,10Z,13Z,16Z)) (SMP34576); De Novo Triacylglycerol Biosynthesis TG(20:2(11Z,14Z)/18:0/22:5(4Z,7Z,10Z,13Z,16Z)) (SMP34577); De Novo Triacylglycerol Biosynthesis TG(20:2(11Z,14Z)/18:0/22:5(7Z,10Z,13Z,16Z,19Z)) (SMP34578); De Novo Triacylglycerol Biosynthesis TG(20:2(11Z,14Z)/18:0/22:6(4Z,7Z,10Z,13Z,16Z,19Z)) (SMP34579); De Novo Triacylglycerol Biosynthesis TG(20:2(11Z,14Z)/18:1(11Z)/18:3(9Z,12Z,15Z)) (SMP34580); De Novo Triacylglycerol Biosynthesis TG(20:2(11Z,14Z)/18:1(11Z)/18:4(6Z,9Z,12Z,15Z)) (SMP34581); De Novo Triacylglycerol Biosynthesis TG(20:2(11Z,14Z)/18:1(11Z)/20:2(11Z,14Z)) (SMP34582); De Novo Triacylglycerol Biosynthesis TG(20:2(11Z,14Z)/18:1(11Z)/20:3(8Z,11Z,14Z)) (SMP34583); De Novo Triacylglycerol Biosynthesis TG(20:2(11Z,14Z)/18:1(11Z)/20:4(5Z,8Z,11Z,14Z)) (SMP34584); De Novo Triacylglycerol Biosynthesis TG(20:2(11Z,14Z)/18:1(11Z)/20:4(8Z,11Z,14Z,17Z)) (SMP34585); De Novo Triacylglycerol Biosynthesis TG(20:2(11Z,14Z)/18:1(11Z)/20:5(5Z,8Z,11Z,14Z,17Z)) (SMP34586); De Novo Triacylglycerol Biosynthesis TG(20:2(11Z,14Z)/18:1(11Z)/22:2(13Z,16Z)) (SMP34587); De Novo Triacylglycerol Biosynthesis TG(20:2(11Z,14Z)/18:1(11Z)/22:4(7Z,10Z,13Z,16Z)) (SMP34588); De Novo Triacylglycerol Biosynthesis TG(20:2(11Z,14Z)/18:1(11Z)/22:5(4Z,7Z,10Z,13Z,16Z)) (SMP34589); De Novo Triacylglycerol Biosynthesis TG(20:2(11Z,14Z)/18:1(11Z)/22:5(7Z,10Z,13Z,16Z,19Z)) (SMP34590); De Novo Triacylglycerol Biosynthesis TG(20:2(11Z,14Z)/18:1(11Z)/22:6(4Z,7Z,10Z,13Z,16Z,19Z)) (SMP34591); De Novo Triacylglycerol Biosynthesis TG(20:2(11Z,14Z)/18:1(9Z)/18:3(9Z,12Z,15Z)) (SMP34592); De Novo Triacylglycerol Biosynthesis TG(20:2(11Z,14Z)/18:1(9Z)/18:4(6Z,9Z,12Z,15Z)) (SMP34593); De Novo Triacylglycerol Biosynthesis TG(20:2(11Z,14Z)/18:1(9Z)/20:2(11Z,14Z)) (SMP34594); De Novo Triacylglycerol Biosynthesis TG(20:2(11Z,14Z)/18:1(9Z)/20:3(8Z,11Z,14Z)) (SMP34595); De Novo Triacylglycerol Biosynthesis TG(20:2(11Z,14Z)/18:1(9Z)/20:4(5Z,8Z,11Z,14Z)) (SMP34596); De Novo Triacylglycerol Biosynthesis TG(20:2(11Z,14Z)/18:1(9Z)/20:4(8Z,11Z,14Z,17Z)) (SMP34597); De Novo Triacylglycerol Biosynthesis TG(20:2(11Z,14Z)/18:1(9Z)/20:5(5Z,8Z,11Z,14Z,17Z)) (SMP34598); De Novo Triacylglycerol Biosynthesis TG(20:2(11Z,14Z)/18:1(9Z)/22:2(13Z,16Z)) (SMP34599); De Novo Triacylglycerol Biosynthesis TG(20:2(11Z,14Z)/18:1(9Z)/22:4(7Z,10Z,13Z,16Z)) (SMP34600); De Novo Triacylglycerol Biosynthesis TG(20:2(11Z,14Z)/18:1(9Z)/22:5(4Z,7Z,10Z,13Z,16Z)) (SMP34601); De Novo Triacylglycerol Biosynthesis TG(20:2(11Z,14Z)/18:1(9Z)/22:5(7Z,10Z,13Z,16Z,19Z)) (SMP34602); De Novo Triacylglycerol Biosynthesis TG(20:2(11Z,14Z)/18:1(9Z)/22:6(4Z,7Z,10Z,13Z,16Z,19Z)) (SMP34603); De Novo Triacylglycerol Biosynthesis TG(20:2(11Z,14Z)/18:2(9Z,12Z)/18:3(9Z,12Z,15Z)) (SMP34604); De Novo Triacylglycerol Biosynthesis TG(20:2(11Z,14Z)/18:2(9Z,12Z)/18:4(6Z,9Z,12Z,15Z)) (SMP34605); De Novo Triacylglycerol Biosynthesis TG(20:2(11Z,14Z)/18:2(9Z,12Z)/20:2(11Z,14Z)) (SMP34606); De Novo Triacylglycerol Biosynthesis TG(20:2(11Z,14Z)/18:2(9Z,12Z)/20:3(8Z,11Z,14Z)) (SMP34607); De Novo Triacylglycerol Biosynthesis TG(20:2(11Z,14Z)/18:2(9Z,12Z)/20:4(5Z,8Z,11Z,14Z)) (SMP34608); De Novo Triacylglycerol Biosynthesis TG(20:2(11Z,14Z)/18:2(9Z,12Z)/20:4(8Z,11Z,14Z,17Z)) (SMP34609); De Novo Triacylglycerol Biosynthesis TG(20:2(11Z,14Z)/18:2(9Z,12Z)/20:5(5Z,8Z,11Z,14Z,17Z)) (SMP34610); De Novo Triacylglycerol Biosynthesis TG(20:2(11Z,14Z)/18:2(9Z,12Z)/22:2(13Z,16Z)) (SMP34611); De Novo Triacylglycerol Biosynthesis TG(20:2(11Z,14Z)/18:2(9Z,12Z)/22:4(7Z,10Z,13Z,16Z)) (SMP34612); De Novo Triacylglycerol Biosynthesis TG(20:2(11Z,14Z)/18:2(9Z,12Z)/22:5(4Z,7Z,10Z,13Z,16Z)) (SMP34613); De Novo Triacylglycerol Biosynthesis TG(20:2(11Z,14Z)/18:2(9Z,12Z)/22:5(7Z,10Z,13Z,16Z,19Z)) (SMP34614); De Novo Triacylglycerol Biosynthesis TG(20:2(11Z,14Z)/18:2(9Z,12Z)/22:6(4Z,7Z,10Z,13Z,16Z,19Z)) (SMP34615); De Novo Triacylglycerol Biosynthesis TG(20:2(11Z,14Z)/18:3(6Z,9Z,12Z)/18:3(9Z,12Z,15Z)) (SMP34616); De Novo Triacylglycerol Biosynthesis TG(20:2(11Z,14Z)/18:3(6Z,9Z,12Z)/18:4(6Z,9Z,12Z,15Z)) (SMP34617); De Novo Triacylglycerol Biosynthesis TG(20:2(11Z,14Z)/18:3(6Z,9Z,12Z)/20:2(11Z,14Z)) (SMP34618); De Novo Triacylglycerol Biosynthesis TG(20:2(11Z,14Z)/18:3(6Z,9Z,12Z)/20:3(8Z,11Z,14Z)) (SMP34619); De Novo Triacylglycerol Biosynthesis TG(20:2(11Z,14Z)/18:3(6Z,9Z,12Z)/20:4(5Z,8Z,11Z,14Z)) (SMP34620); De Novo Triacylglycerol Biosynthesis TG(20:2(11Z,14Z)/18:3(6Z,9Z,12Z)/20:4(8Z,11Z,14Z,17Z)) (SMP34621); De Novo Triacylglycerol Biosynthesis TG(20:2(11Z,14Z)/18:3(6Z,9Z,12Z)/20:5(5Z,8Z,11Z,14Z,17Z)) (SMP34622); De Novo Triacylglycerol Biosynthesis TG(20:2(11Z,14Z)/18:3(6Z,9Z,12Z)/22:2(13Z,16Z)) (SMP34623); De Novo Triacylglycerol Biosynthesis TG(20:2(11Z,14Z)/18:3(6Z,9Z,12Z)/22:4(7Z,10Z,13Z,16Z)) (SMP34624); De Novo Triacylglycerol Biosynthesis TG(20:2(11Z,14Z)/18:3(6Z,9Z,12Z)/22:5(4Z,7Z,10Z,13Z,16Z)) (SMP34625); De Novo Triacylglycerol Biosynthesis TG(20:2(11Z,14Z)/18:3(6Z,9Z,12Z)/22:5(7Z,10Z,13Z,16Z,19Z)) (SMP34626); De Novo Triacylglycerol Biosynthesis TG(20:2(11Z,14Z)/18:3(6Z,9Z,12Z)/22:6(4Z,7Z,10Z,13Z,16Z,19Z)) (SMP34627); De Novo Triacylglycerol Biosynthesis TG(20:2(11Z,14Z)/18:3(9Z,12Z,15Z)/18:3(9Z,12Z,15Z)) (SMP34628); De Novo Triacylglycerol Biosynthesis TG(20:2(11Z,14Z)/18:3(9Z,12Z,15Z)/18:4(6Z,9Z,12Z,15Z)) (SMP34629); De Novo Triacylglycerol Biosynthesis TG(20:2(11Z,14Z)/18:3(9Z,12Z,15Z)/20:2(11Z,14Z)) (SMP34630); De Novo Triacylglycerol Biosynthesis TG(20:2(11Z,14Z)/18:3(9Z,12Z,15Z)/20:3(8Z,11Z,14Z)) (SMP34631); De Novo Triacylglycerol Biosynthesis TG(20:2(11Z,14Z)/18:3(9Z,12Z,15Z)/20:4(5Z,8Z,11Z,14Z)) (SMP34632); De Novo Triacylglycerol Biosynthesis TG(20:2(11Z,14Z)/18:3(9Z,12Z,15Z)/20:4(8Z,11Z,14Z,17Z)) (SMP34633); De Novo Triacylglycerol Biosynthesis TG(20:2(11Z,14Z)/18:3(9Z,12Z,15Z)/20:5(5Z,8Z,11Z,14Z,17Z)) (SMP34634); De Novo Triacylglycerol Biosynthesis TG(20:2(11Z,14Z)/18:3(9Z,12Z,15Z)/22:2(13Z,16Z)) (SMP34635); De Novo Triacylglycerol Biosynthesis TG(20:2(11Z,14Z)/18:3(9Z,12Z,15Z)/22:4(7Z,10Z,13Z,16Z)) (SMP34636); De Novo Triacylglycerol Biosynthesis TG(20:2(11Z,14Z)/18:3(9Z,12Z,15Z)/22:5(4Z,7Z,10Z,13Z,16Z)) (SMP34637); De Novo Triacylglycerol Biosynthesis TG(20:2(11Z,14Z)/18:3(9Z,12Z,15Z)/22:5(7Z,10Z,13Z,16Z,19Z)) (SMP34638); De Novo Triacylglycerol Biosynthesis TG(20:2(11Z,14Z)/18:3(9Z,12Z,15Z)/22:6(4Z,7Z,10Z,13Z,16Z,19Z)) (SMP34639); De Novo Triacylglycerol Biosynthesis TG(20:2(11Z,14Z)/18:4(6Z,9Z,12Z,15Z)/18:3(9Z,12Z,15Z)) (SMP34640); De Novo Triacylglycerol Biosynthesis TG(20:2(11Z,14Z)/18:4(6Z,9Z,12Z,15Z)/18:4(6Z,9Z,12Z,15Z)) (SMP34641); De Novo Triacylglycerol Biosynthesis TG(20:2(11Z,14Z)/18:4(6Z,9Z,12Z,15Z)/20:2(11Z,14Z)) (SMP34642); De Novo Triacylglycerol Biosynthesis TG(20:2(11Z,14Z)/18:4(6Z,9Z,12Z,15Z)/20:3(8Z,11Z,14Z)) (SMP34643); De Novo Triacylglycerol Biosynthesis TG(20:2(11Z,14Z)/18:4(6Z,9Z,12Z,15Z)/20:4(5Z,8Z,11Z,14Z)) (SMP34644); De Novo Triacylglycerol Biosynthesis TG(20:2(11Z,14Z)/18:4(6Z,9Z,12Z,15Z)/20:4(8Z,11Z,14Z,17Z)) (SMP34645); De Novo Triacylglycerol Biosynthesis TG(20:2(11Z,14Z)/18:4(6Z,9Z,12Z,15Z)/20:5(5Z,8Z,11Z,14Z,17Z)) (SMP34646); De Novo Triacylglycerol Biosynthesis TG(20:2(11Z,14Z)/18:4(6Z,9Z,12Z,15Z)/22:2(13Z,16Z)) (SMP34647); De Novo Triacylglycerol Biosynthesis TG(20:2(11Z,14Z)/18:4(6Z,9Z,12Z,15Z)/22:4(7Z,10Z,13Z,16Z)) (SMP34648); De Novo Triacylglycerol Biosynthesis TG(20:2(11Z,14Z)/18:4(6Z,9Z,12Z,15Z)/22:5(4Z,7Z,10Z,13Z,16Z)) (SMP34649); De Novo Triacylglycerol Biosynthesis TG(20:2(11Z,14Z)/18:4(6Z,9Z,12Z,15Z)/22:5(7Z,10Z,13Z,16Z,19Z)) (SMP34650); De Novo Triacylglycerol Biosynthesis TG(20:2(11Z,14Z)/18:4(6Z,9Z,12Z,15Z)/22:6(4Z,7Z,10Z,13Z,16Z,19Z)) (SMP34651); De Novo Triacylglycerol Biosynthesis TG(20:2(11Z,14Z)/20:0/18:3(9Z,12Z,15Z)) (SMP34652); De Novo Triacylglycerol Biosynthesis TG(20:2(11Z,14Z)/20:0/18:4(6Z,9Z,12Z,15Z)) (SMP34653); De Novo Triacylglycerol Biosynthesis TG(20:2(11Z,14Z)/20:0/20:2(11Z,14Z)) (SMP34654); De Novo Triacylglycerol Biosynthesis TG(20:2(11Z,14Z)/20:0/20:3(8Z,11Z,14Z)) (SMP34655); De Novo Triacylglycerol Biosynthesis TG(20:2(11Z,14Z)/20:0/20:4(5Z,8Z,11Z,14Z)) (SMP34656); De Novo Triacylglycerol Biosynthesis TG(20:2(11Z,14Z)/20:0/20:4(8Z,11Z,14Z,17Z)) (SMP34657); De Novo Triacylglycerol Biosynthesis TG(20:2(11Z,14Z)/20:0/20:5(5Z,8Z,11Z,14Z,17Z)) (SMP34658); De Novo Triacylglycerol Biosynthesis TG(20:2(11Z,14Z)/20:0/22:2(13Z,16Z)) (SMP34659); De Novo Triacylglycerol Biosynthesis TG(20:2(11Z,14Z)/20:0/22:4(7Z,10Z,13Z,16Z)) (SMP34660); De Novo Triacylglycerol Biosynthesis TG(20:2(11Z,14Z)/20:0/22:5(4Z,7Z,10Z,13Z,16Z)) (SMP34661); De Novo Triacylglycerol Biosynthesis TG(20:2(11Z,14Z)/20:0/22:5(7Z,10Z,13Z,16Z,19Z)) (SMP34662); De Novo Triacylglycerol Biosynthesis TG(20:2(11Z,14Z)/20:0/22:6(4Z,7Z,10Z,13Z,16Z,19Z)) (SMP34663); De Novo Triacylglycerol Biosynthesis TG(20:2(11Z,14Z)/20:1(11Z)/18:3(9Z,12Z,15Z)) (SMP34664); De Novo Triacylglycerol Biosynthesis TG(20:2(11Z,14Z)/20:1(11Z)/18:4(6Z,9Z,12Z,15Z)) (SMP34665); De Novo Triacylglycerol Biosynthesis TG(20:2(11Z,14Z)/20:1(11Z)/20:2(11Z,14Z)) (SMP34666); De Novo Triacylglycerol Biosynthesis TG(20:2(11Z,14Z)/20:1(11Z)/20:3(8Z,11Z,14Z)) (SMP34667); De Novo Triacylglycerol Biosynthesis TG(20:2(11Z,14Z)/20:1(11Z)/20:4(5Z,8Z,11Z,14Z)) (SMP34668); De Novo Triacylglycerol Biosynthesis TG(20:2(11Z,14Z)/20:1(11Z)/20:4(8Z,11Z,14Z,17Z)) (SMP34669); De Novo Triacylglycerol Biosynthesis TG(20:2(11Z,14Z)/20:1(11Z)/20:5(5Z,8Z,11Z,14Z,17Z)) (SMP34670); De Novo Triacylglycerol Biosynthesis TG(20:2(11Z,14Z)/20:1(11Z)/22:2(13Z,16Z)) (SMP34671); De Novo Triacylglycerol Biosynthesis TG(20:2(11Z,14Z)/20:1(11Z)/22:4(7Z,10Z,13Z,16Z)) (SMP34672); De Novo Triacylglycerol Biosynthesis TG(20:2(11Z,14Z)/20:1(11Z)/22:5(4Z,7Z,10Z,13Z,16Z)) (SMP34673); De Novo Triacylglycerol Biosynthesis TG(20:2(11Z,14Z)/20:1(11Z)/22:5(7Z,10Z,13Z,16Z,19Z)) (SMP34674); De Novo Triacylglycerol Biosynthesis TG(20:2(11Z,14Z)/20:1(11Z)/22:6(4Z,7Z,10Z,13Z,16Z,19Z)) (SMP34675); De Novo Triacylglycerol Biosynthesis TG(20:2(11Z,14Z)/20:2(11Z,14Z)/18:3(9Z,12Z,15Z)) (SMP34676); De Novo Triacylglycerol Biosynthesis TG(20:2(11Z,14Z)/20:2(11Z,14Z)/18:4(6Z,9Z,12Z,15Z)) (SMP34677); De Novo Triacylglycerol Biosynthesis TG(20:2(11Z,14Z)/20:2(11Z,14Z)/20:2(11Z,14Z)) (SMP34678); De Novo Triacylglycerol Biosynthesis TG(20:2(11Z,14Z)/20:2(11Z,14Z)/20:3(8Z,11Z,14Z)) (SMP34679); De Novo Triacylglycerol Biosynthesis TG(20:2(11Z,14Z)/20:2(11Z,14Z)/20:4(5Z,8Z,11Z,14Z)) (SMP34680); De Novo Triacylglycerol Biosynthesis TG(20:2(11Z,14Z)/20:2(11Z,14Z)/20:4(8Z,11Z,14Z,17Z)) (SMP34681); De Novo Triacylglycerol Biosynthesis TG(20:2(11Z,14Z)/20:2(11Z,14Z)/20:5(5Z,8Z,11Z,14Z,17Z)) (SMP34682); De Novo Triacylglycerol Biosynthesis TG(20:2(11Z,14Z)/20:2(11Z,14Z)/22:2(13Z,16Z)) (SMP34683); De Novo Triacylglycerol Biosynthesis TG(20:2(11Z,14Z)/20:2(11Z,14Z)/22:4(7Z,10Z,13Z,16Z)) (SMP34684); De Novo Triacylglycerol Biosynthesis TG(20:2(11Z,14Z)/20:2(11Z,14Z)/22:5(4Z,7Z,10Z,13Z,16Z)) (SMP34685); De Novo Triacylglycerol Biosynthesis TG(20:2(11Z,14Z)/20:2(11Z,14Z)/22:5(7Z,10Z,13Z,16Z,19Z)) (SMP34686); De Novo Triacylglycerol Biosynthesis TG(20:2(11Z,14Z)/20:2(11Z,14Z)/22:6(4Z,7Z,10Z,13Z,16Z,19Z)) (SMP34687); De Novo Triacylglycerol Biosynthesis TG(20:2(11Z,14Z)/20:3(5Z,8Z,11Z)/18:3(9Z,12Z,15Z)) (SMP34688); De Novo Triacylglycerol Biosynthesis TG(20:2(11Z,14Z)/20:3(5Z,8Z,11Z)/18:4(6Z,9Z,12Z,15Z)) (SMP34689); De Novo Triacylglycerol Biosynthesis TG(20:2(11Z,14Z)/20:3(5Z,8Z,11Z)/20:2(11Z,14Z)) (SMP34690); De Novo Triacylglycerol Biosynthesis TG(20:2(11Z,14Z)/20:3(5Z,8Z,11Z)/20:3(8Z,11Z,14Z)) (SMP34691); De Novo Triacylglycerol Biosynthesis TG(20:2(11Z,14Z)/20:3(5Z,8Z,11Z)/20:4(5Z,8Z,11Z,14Z)) (SMP34692); De Novo Triacylglycerol Biosynthesis TG(20:2(11Z,14Z)/20:3(5Z,8Z,11Z)/20:4(8Z,11Z,14Z,17Z)) (SMP34693); De Novo Triacylglycerol Biosynthesis TG(20:2(11Z,14Z)/20:3(5Z,8Z,11Z)/20:5(5Z,8Z,11Z,14Z,17Z)) (SMP34694); De Novo Triacylglycerol Biosynthesis TG(20:2(11Z,14Z)/20:3(5Z,8Z,11Z)/22:2(13Z,16Z)) (SMP34695); De Novo Triacylglycerol Biosynthesis TG(20:2(11Z,14Z)/20:3(5Z,8Z,11Z)/22:4(7Z,10Z,13Z,16Z)) (SMP34696); De Novo Triacylglycerol Biosynthesis TG(20:2(11Z,14Z)/20:3(5Z,8Z,11Z)/22:5(4Z,7Z,10Z,13Z,16Z)) (SMP34697); De Novo Triacylglycerol Biosynthesis TG(20:2(11Z,14Z)/20:3(5Z,8Z,11Z)/22:5(7Z,10Z,13Z,16Z,19Z)) (SMP34698); De Novo Triacylglycerol Biosynthesis TG(20:2(11Z,14Z)/20:3(5Z,8Z,11Z)/22:6(4Z,7Z,10Z,13Z,16Z,19Z)) (SMP34699); De Novo Triacylglycerol Biosynthesis TG(20:2(11Z,14Z)/20:3(8Z,11Z,14Z)/18:3(9Z,12Z,15Z)) (SMP34700); De Novo Triacylglycerol Biosynthesis TG(20:2(11Z,14Z)/20:3(8Z,11Z,14Z)/18:4(6Z,9Z,12Z,15Z)) (SMP34701); De Novo Triacylglycerol Biosynthesis TG(20:2(11Z,14Z)/20:3(8Z,11Z,14Z)/20:2(11Z,14Z)) (SMP34702); De Novo Triacylglycerol Biosynthesis TG(20:2(11Z,14Z)/20:3(8Z,11Z,14Z)/20:3(8Z,11Z,14Z)) (SMP34703); De Novo Triacylglycerol Biosynthesis TG(20:2(11Z,14Z)/20:3(8Z,11Z,14Z)/20:4(5Z,8Z,11Z,14Z)) (SMP34704); De Novo Triacylglycerol Biosynthesis TG(20:2(11Z,14Z)/20:3(8Z,11Z,14Z)/20:4(8Z,11Z,14Z,17Z)) (SMP34705); De Novo Triacylglycerol Biosynthesis TG(20:2(11Z,14Z)/20:3(8Z,11Z,14Z)/20:5(5Z,8Z,11Z,14Z,17Z)) (SMP34706); De Novo Triacylglycerol Biosynthesis TG(20:2(11Z,14Z)/20:3(8Z,11Z,14Z)/22:2(13Z,16Z)) (SMP34707); De Novo Triacylglycerol Biosynthesis TG(20:2(11Z,14Z)/20:3(8Z,11Z,14Z)/22:4(7Z,10Z,13Z,16Z)) (SMP34708); De Novo Triacylglycerol Biosynthesis TG(20:2(11Z,14Z)/20:3(8Z,11Z,14Z)/22:5(4Z,7Z,10Z,13Z,16Z)) (SMP34709); De Novo Triacylglycerol Biosynthesis TG(20:2(11Z,14Z)/20:3(8Z,11Z,14Z)/22:5(7Z,10Z,13Z,16Z,19Z)) (SMP34710); De Novo Triacylglycerol Biosynthesis TG(20:2(11Z,14Z)/20:3(8Z,11Z,14Z)/22:6(4Z,7Z,10Z,13Z,16Z,19Z)) (SMP34711); De Novo Triacylglycerol Biosynthesis TG(20:2(11Z,14Z)/20:4(5Z,8Z,11Z,14Z)/18:3(9Z,12Z,15Z)) (SMP34712); De Novo Triacylglycerol Biosynthesis TG(20:2(11Z,14Z)/20:4(5Z,8Z,11Z,14Z)/18:4(6Z,9Z,12Z,15Z)) (SMP34713); De Novo Triacylglycerol Biosynthesis TG(20:2(11Z,14Z)/20:4(5Z,8Z,11Z,14Z)/20:2(11Z,14Z)) (SMP34714); De Novo Triacylglycerol Biosynthesis TG(20:2(11Z,14Z)/20:4(5Z,8Z,11Z,14Z)/20:3(8Z,11Z,14Z)) (SMP34715); De Novo Triacylglycerol Biosynthesis TG(20:2(11Z,14Z)/20:4(5Z,8Z,11Z,14Z)/20:4(5Z,8Z,11Z,14Z)) (SMP34716); De Novo Triacylglycerol Biosynthesis TG(20:2(11Z,14Z)/20:4(5Z,8Z,11Z,14Z)/20:4(8Z,11Z,14Z,17Z)) (SMP34717); De Novo Triacylglycerol Biosynthesis TG(20:2(11Z,14Z)/20:4(5Z,8Z,11Z,14Z)/20:5(5Z,8Z,11Z,14Z,17Z)) (SMP34718); De Novo Triacylglycerol Biosynthesis TG(20:2(11Z,14Z)/20:4(5Z,8Z,11Z,14Z)/22:2(13Z,16Z)) (SMP34719); De Novo Triacylglycerol Biosynthesis TG(20:2(11Z,14Z)/20:4(5Z,8Z,11Z,14Z)/22:4(7Z,10Z,13Z,16Z)) (SMP34720); De Novo Triacylglycerol Biosynthesis TG(20:2(11Z,14Z)/20:4(5Z,8Z,11Z,14Z)/22:5(4Z,7Z,10Z,13Z,16Z)) (SMP34721); De Novo Triacylglycerol Biosynthesis TG(20:2(11Z,14Z)/20:4(5Z,8Z,11Z,14Z)/22:5(7Z,10Z,13Z,16Z,19Z)) (SMP34722); De Novo Triacylglycerol Biosynthesis TG(20:2(11Z,14Z)/20:4(5Z,8Z,11Z,14Z)/22:6(4Z,7Z,10Z,13Z,16Z,19Z)) (SMP34723); De Novo Triacylglycerol Biosynthesis TG(20:2(11Z,14Z)/20:4(8Z,11Z,14Z,17Z)/18:3(9Z,12Z,15Z)) (SMP34724); De Novo Triacylglycerol Biosynthesis TG(20:2(11Z,14Z)/20:4(8Z,11Z,14Z,17Z)/18:4(6Z,9Z,12Z,15Z)) (SMP34725); De Novo Triacylglycerol Biosynthesis TG(20:2(11Z,14Z)/20:4(8Z,11Z,14Z,17Z)/20:2(11Z,14Z)) (SMP34726); De Novo Triacylglycerol Biosynthesis TG(20:2(11Z,14Z)/20:4(8Z,11Z,14Z,17Z)/20:3(8Z,11Z,14Z)) (SMP34727); De Novo Triacylglycerol Biosynthesis TG(20:2(11Z,14Z)/20:4(8Z,11Z,14Z,17Z)/20:4(5Z,8Z,11Z,14Z)) (SMP34728); De Novo Triacylglycerol Biosynthesis TG(20:2(11Z,14Z)/20:4(8Z,11Z,14Z,17Z)/20:4(8Z,11Z,14Z,17Z)) (SMP34729); De Novo Triacylglycerol Biosynthesis TG(20:2(11Z,14Z)/20:4(8Z,11Z,14Z,17Z)/20:5(5Z,8Z,11Z,14Z,17Z)) (SMP34730); De Novo Triacylglycerol Biosynthesis TG(20:2(11Z,14Z)/20:4(8Z,11Z,14Z,17Z)/22:2(13Z,16Z)) (SMP34731); De Novo Triacylglycerol Biosynthesis TG(20:2(11Z,14Z)/20:4(8Z,11Z,14Z,17Z)/22:4(7Z,10Z,13Z,16Z)) (SMP34732); De Novo Triacylglycerol Biosynthesis TG(20:2(11Z,14Z)/20:4(8Z,11Z,14Z,17Z)/22:5(4Z,7Z,10Z,13Z,16Z)) (SMP34733); De Novo Triacylglycerol Biosynthesis TG(20:2(11Z,14Z)/20:4(8Z,11Z,14Z,17Z)/22:5(7Z,10Z,13Z,16Z,19Z)) (SMP34734); De Novo Triacylglycerol Biosynthesis TG(20:2(11Z,14Z)/20:4(8Z,11Z,14Z,17Z)/22:6(4Z,7Z,10Z,13Z,16Z,19Z)) (SMP34735); De Novo Triacylglycerol Biosynthesis TG(20:2(11Z,14Z)/20:5(5Z,8Z,11Z,14Z,17Z)/18:3(9Z,12Z,15Z)) (SMP34736); De Novo Triacylglycerol Biosynthesis TG(20:2(11Z,14Z)/20:5(5Z,8Z,11Z,14Z,17Z)/18:4(6Z,9Z,12Z,15Z)) (SMP34737); De Novo Triacylglycerol Biosynthesis TG(20:2(11Z,14Z)/20:5(5Z,8Z,11Z,14Z,17Z)/20:2(11Z,14Z)) (SMP34738); De Novo Triacylglycerol Biosynthesis TG(20:2(11Z,14Z)/20:5(5Z,8Z,11Z,14Z,17Z)/20:3(8Z,11Z,14Z)) (SMP34739); De Novo Triacylglycerol Biosynthesis TG(20:2(11Z,14Z)/20:5(5Z,8Z,11Z,14Z,17Z)/20:4(5Z,8Z,11Z,14Z)) (SMP34740); De Novo Triacylglycerol Biosynthesis TG(20:2(11Z,14Z)/20:5(5Z,8Z,11Z,14Z,17Z)/20:4(8Z,11Z,14Z,17Z)) (SMP34741); De Novo Triacylglycerol Biosynthesis TG(20:2(11Z,14Z)/20:5(5Z,8Z,11Z,14Z,17Z)/20:5(5Z,8Z,11Z,14Z,17Z)) (SMP34742); De Novo Triacylglycerol Biosynthesis TG(20:2(11Z,14Z)/20:5(5Z,8Z,11Z,14Z,17Z)/22:2(13Z,16Z)) (SMP34743); De Novo Triacylglycerol Biosynthesis TG(20:2(11Z,14Z)/20:5(5Z,8Z,11Z,14Z,17Z)/22:4(7Z,10Z,13Z,16Z)) (SMP34744); De Novo Triacylglycerol Biosynthesis TG(20:2(11Z,14Z)/20:5(5Z,8Z,11Z,14Z,17Z)/22:5(4Z,7Z,10Z,13Z,16Z)) (SMP34745); De Novo Triacylglycerol Biosynthesis TG(20:2(11Z,14Z)/20:5(5Z,8Z,11Z,14Z,17Z)/22:5(7Z,10Z,13Z,16Z,19Z)) (SMP34746); De Novo Triacylglycerol Biosynthesis TG(20:2(11Z,14Z)/20:5(5Z,8Z,11Z,14Z,17Z)/22:6(4Z,7Z,10Z,13Z,16Z,19Z)) (SMP34747); De Novo Triacylglycerol Biosynthesis TG(20:2(11Z,14Z)/22:0/18:3(9Z,12Z,15Z)) (SMP34748); De Novo Triacylglycerol Biosynthesis TG(20:2(11Z,14Z)/22:0/18:4(6Z,9Z,12Z,15Z)) (SMP34749); De Novo Triacylglycerol Biosynthesis TG(20:2(11Z,14Z)/22:0/20:2(11Z,14Z)) (SMP34750); De Novo Triacylglycerol Biosynthesis TG(20:2(11Z,14Z)/22:0/20:3(8Z,11Z,14Z)) (SMP34751); De Novo Triacylglycerol Biosynthesis TG(20:2(11Z,14Z)/22:0/20:4(5Z,8Z,11Z,14Z)) (SMP34752); De Novo Triacylglycerol Biosynthesis TG(20:2(11Z,14Z)/22:0/20:4(8Z,11Z,14Z,17Z)) (SMP34753); De Novo Triacylglycerol Biosynthesis TG(20:2(11Z,14Z)/22:0/20:5(5Z,8Z,11Z,14Z,17Z)) (SMP34754); De Novo Triacylglycerol Biosynthesis TG(20:2(11Z,14Z)/22:0/22:2(13Z,16Z)) (SMP34755); De Novo Triacylglycerol Biosynthesis TG(20:2(11Z,14Z)/22:0/22:4(7Z,10Z,13Z,16Z)) (SMP34756); De Novo Triacylglycerol Biosynthesis TG(20:2(11Z,14Z)/22:0/22:5(4Z,7Z,10Z,13Z,16Z)) (SMP34757)